One subsystem of blankName (saracardoso/Metabolic_Models), a genome-scale metabolic model of Homo sapiens: 27 reactions and 21 genes.

reaction | equation | compartment | EC | gene rule | PMID
MAR01440 | 2 H+ + HMG-CoA + 2 NADPH → (R)-mevalonate + CoA + 2 NADP+ | cytosol | 1.1.1.34 | HMGCR | 10698924, 11108725, 12454262, 3745272, 3883347
MAR01445 | (R)-mevalonate + ATP → (R)-5-phosphomevalonate + ADP + H+ | cytosol | 2.7.1.36 | MVK | 1377680, 14730012, 11108725, 11111075, 12121718, 14730012, 17180682, 7904598
MAR01448 | (R)-5-diphosphomevalonate + ADP ⇌ (R)-5-phosphomevalonate + ATP | cytosol | 2.7.4.2 | PMVK | 16519518, 14729858, 10191291, 11108725, 12121718, 14729858, 17180682, 8663599
MAR01454 | isopentenyl-pPP → dimethylallyl-PP | cytosol | 5.3.3.2 | IDI1 or IDI2 | 8806705, 11108725, 12121718, 17180682, 8806705
MAR01465 | PPi + presqualene-PP ⇌ 2 farnesyl-PP | cytosol | 2.5.1.21 | FDFT1 | 10896663, 11108725, 1527001, 17180682, 7864626, 8509416
MAR01467 | H+ + NADPH + presqualene-PP → NADP+ + PPi + squalene | cytosol | 2.5.1.21 | FDFT1 | 10896663, 10449533, 1527001, 7864626, 8509416
MAR01470 | H+ + NADPH + O2 + squalene → H2O + NADP+ + squalene 2,3-oxide | cytosol | 1.14.13.132 | SQLE | 10666321, 10484604, 10666321, 11108725, 7946524, 8993542
MAR01473 | squalene 2,3-oxide → lanosterol | cytosol | 5.4.99.7 | LSS | 8593458, 5918048, 10484604, 11108725, 7639730, 7946524, 8993542
MAR01477 | H+ + lanosterol + NADPH + O2 → 4,4-dimethyl-14alpha-hydroxymethyl-5alpha-cholesta-8,24-dien-3beta-ol + H2O + NADP+ | cytosol | 1.14.13.70 | CYP51A1 | - Closed in the default model.
MAR01478 | 4,4-dimethyl-14alpha-hydroxymethyl-5alpha-cholesta-8,24-dien-3beta-ol + H+ + NADPH + O2 → 4,4-dimethyl-14alpha-formyl-5alpha-cholesta-8,24-dien-3beta-ol + 2 H2O + NADP+ | cytosol | 1.14.13.70 | CYP51A1 | - Closed in the default model.
MAR01479 | 4,4-dimethyl-14alpha-formyl-5alpha-cholesta-8,24-dien-3beta-ol + NADPH + O2 → 4,4-dimethyl-5alpha-cholesta-8,14,24-trien-3beta-ol + formate + H2O + NADP+ | cytosol | 1.14.13.70 | CYP51A1 | 11111101 Closed in the default model.
MAR01484 | 4,4-dimethyl-5alpha-cholesta-8,14,24-trien-3beta-ol + H+ + NADPH → 14-demethyllanosterol + NADP+ | cytosol | 1.3.1.70 | LBR or TM7SF2 | 16784888, 11969204, 7946524
MAR01490 | 14-demethyllanosterol + H+ + NADPH + O2 → 4alpha-hydroxymethyl-4beta-methyl-5alpha-cholesta-8,24-dien-3beta-ol + H2O + NADP+ | cytosol | 1.14.13.72 | MSMO1 or FAXDC2 | -
MAR01493 | 4alpha-hydroxymethyl-4beta-methyl-5alpha-cholesta-8,24-dien-3beta-ol + H+ + NADPH + O2 → 4alpha-formyl-4beta-methyl-5alpha-cholesta-8,24-dien-3beta-ol + 2 H2O + NADP+ | cytosol | 1.14.13.72 | MSMO1 or FAXDC2 | -
MAR01494 | 4alpha-formyl-4beta-methyl-5alpha-cholesta-8,24-dien-3beta-ol + H+ + NADPH + O2 → 4alpha-carboxy-4beta-methyl-5alpha-cholesta-8,24-dien-3beta-ol + H2O + NADP+ | cytosol | 1.14.13.72 | MSMO1 or FAXDC2 | -
MAR01495 | 4alpha-carboxy-4beta-methyl-5alpha-cholesta-8,24-dien-3beta-ol + NADP+ → 3-keto-4-methylzymosterol + CO2 + H+ + NADPH | cytosol | 1.1.1.170 | NSDHL or MAGEA2B or MAGEA2 | 10369263, 11969204, 12837764, 14506130, 7946524 Closed in the default model.
MAR01500 | 3-keto-4-methylzymosterol + 3 H+ + NADP+ ⇌ 4alpha-methylzymosterol + NADPH | cytosol | 1.1.1.270 | HSD17B7 | 11969204, 10544267, 12732193, 12829805
MAR01502 | 4alpha-methylzymosterol + H+ + NADPH + O2 → 4alpha-hydroxymethyl-5alpha-cholesta-8,24-dien-3beta-ol + H2O + NADP+ | cytosol | 1.14.13.72 | MSMO1 or FAXDC2 | -
MAR01503 | 4alpha-hydroxymethyl-5alpha-cholesta-8,24-dien-3beta-ol + H+ + NADPH + O2 → 4alpha-formyl-5alpha-cholesta-8,24-dien-3beta-ol + 2 H2O + NADP+ | cytosol | 1.14.13.72 | MSMO1 or FAXDC2 | -
MAR01504 | 4alpha-formyl-5alpha-cholesta-8,24-dien-3beta-ol + H+ + NADPH + O2 → 4alpha-carboxy-5alpha-cholesta-8,24-dien-3beta-ol + H2O + NADP+ | cytosol | 1.14.13.72 | MSMO1 or FAXDC2 | -
MAR01505 | 4alpha-carboxy-5alpha-cholesta-8,24-dien-3beta-ol + NADP+ → 5alpha-cholesta-8,24-dien-3-one + CO2 + H+ + NADPH | cytosol | 1.1.1.170 | NSDHL | 14506130
MAR01509 | 5alpha-cholesta-8,24-dien-3-one + H+ + NADPH → NADP+ + zymosterol | cytosol | 1.1.1.270 | HSD17B7 | 11969204
MAR01512 | zymosterol → 5alpha-cholesta-7,24-dien-3beta-ol | cytosol | 5.3.3.5 | EBP | 10391218, 10391219, 12133002, 2422166, 7946524
MAR01516 | 5alpha-cholesta-7,24-dien-3beta-ol + H+ + NADPH + O2 → 7-dehydrodesmosterol + 2 H2O + NADP+ | cytosol | 1.14.21.6 | SC5D | 12189593, 12812989, 11969204
MAR01519 | 7-dehydrodesmosterol + H+ + NADPH → desmosterol + NADP+ | cytosol | 1.3.1.21 | DHCR7 | 9465114, 15670717, 9465114, 11111101
MAR01526 | desmosterol + H+ + NADPH → cholesterol + NADP+ | cytosol | 1.3.1.72 | DHCR24 | 11519011, 15670717, 7946524, 9465114
MAR01496 | 4alpha-carboxy-4beta-methyl-5alpha-cholesta-8,24-dien-3beta-ol + NAD+ → 3-keto-4-methylzymosterol + CO2 + H+ + NADH | cytosol | 1.1.1.170 | NSDHL | 14506130, 10369263, 11969204, 12837764, 14506130, 7946524

Genes: HMGCR, MVK, PMVK, IDI1, IDI2, FDFT1, SQLE, LSS, CYP51A1, LBR, TM7SF2, MSMO1, FAXDC2, NSDHL, MAGEA2B, MAGEA2, HSD17B7, EBP, SC5D, DHCR7, DHCR24

Subsystem: Cholesterol biosynthesis 1 (Bloch pathway)